A KEGG organism pathway
Organism: Brucella pinnipedialis 6/566 (Prokaryotes > Bacteria > Alphaproteobacteria > Brucella)
The steps and any description are KEGG's general ones. This genome's genes are matched to them by orthology.

Reactions
- 4-Methylcatechol => 2-Hydroxy-5-methyl-cis,cis-muconic semialdehyde. 4-Methylcatechol + Oxygen <=> 2-Hydroxy-5-methyl-cis,cis-muconic semialdehyde (R05295, EC 1.13.11.2). Catalysed by catechol 2,3-dioxygenase: DK65_522.
- 2,3-Dihydroxytoluene => 2-Hydroxy-6-keto-2,4-heptadienoate. 2,3-Dihydroxytoluene + Oxygen <=> 2-Hydroxy-6-keto-2,4-heptadienoate (R04089, EC 1.13.11.2). Catalysed by catechol 2,3-dioxygenase: DK65_522.

This pathway is Xylene degradation - Brucella pinnipedialis 6/566.
KEGG pathway bpv00622
Class: Metabolism > Xenobiotics biodegradation and metabolism
